Carbon metabolism - Streptococcus pyogenes STAB901 (serotype M44)
KEGG pathway spyo01200
Organism: Streptococcus pyogenes STAB901 (serotype M44) (Prokaryotes > Bacteria > Bacilli > Streptococcus)
Derived from the reference map by orthology, which does not show that the pathway is active here.
Class: Pathway map

Carbon metabolism is the most basic aspect of life. This map presents an overall view of central carbon metabolism, where the number of carbons is shown for each compound denoted by a circle, excluding a cofactor (CoA, CoM, THF, or THMPT) that is replaced by an asterisk. The map contains carbon utilization pathways of glycolysis (map00010), pentose phosphate pathway (map00030), and citrate cycle (map00020), and six known carbon fixation pathways (map00710 and map00720) as well as some pathways of methane metabolism (map00680). The six carbon fixation pathways are: (1) reductive pentose phosphate cycle (Calvin cycle) in plants and cyanobacteria that perform oxygenic photosynthesis, (2) reductive citrate cycle in photosynthetic green sulfur bacteria and some chemolithoautotrophs, (3) 3-hydroxypropionate bi-cycle in photosynthetic green nonsulfur bacteria, two variants of 4-hydroxybutyrate pathways in Crenarchaeota called (4) hydroxypropionate-hydroxybutyrate cycle and (5) dicarboxylate-hydroxybutyrate cycle, and (6) reductive acetyl-CoA pathway in methanogenic bacteria.

Glycolysis (Embden-Meyerhof pathway), glucose => pyruvate (module M00001, complete in this genome)
(1) alpha-D-Glucose => alpha-D-Glucose 6-phosphate. ATP + alpha-D-Glucose <=> ADP + alpha-D-Glucose 6-phosphate (R01786, EC 2.7.1.2). Catalysed by glucokinase: STAB901_06275.
(2) alpha-D-Glucose 6-phosphate <=> D-Fructose 6-phosphate (R13199, EC 5.3.1.9). Catalysed by glucose-6-phosphate isomerase: pgi (STAB901_01185).
(3) D-Fructose 6-phosphate => D-Fructose 1,6-bisphosphate. ATP + D-Fructose 6-phosphate <=> ADP + D-Fructose 1,6-bisphosphate (R00756, EC 2.7.1.11). Catalysed by 6-phosphofructokinase 1: STAB901_05525.
(4) D-Fructose 1,6-bisphosphate <=> Glycerone phosphate + D-Glyceraldehyde 3-phosphate (R01068, EC 4.1.2.13). Catalysed by fructose-bisphosphate aldolase, class II: STAB901_07790.
(5) Glycerone phosphate <=> D-Glyceraldehyde 3-phosphate. D-Glyceraldehyde 3-phosphate <=> Glycerone phosphate (R01015, EC 5.3.1.1). Catalysed by triosephosphate isomerase (TIM): STAB901_02815.
(6) D-Glyceraldehyde 3-phosphate <=> 3-Phospho-D-glyceroyl phosphate. D-Glyceraldehyde 3-phosphate + Orthophosphate + NAD+ <=> 3-Phospho-D-glyceroyl phosphate + NADH + H+ (R01061, EC 1.2.1.12). Catalysed by glyceraldehyde 3-phosphate dehydrogenase (phosphorylating): STAB901_01405.
(7) 3-Phospho-D-glyceroyl phosphate <=> 3-Phospho-D-glycerate. ATP + 3-Phospho-D-glycerate <=> ADP + 3-Phospho-D-glyceroyl phosphate (R01512, EC 2.7.2.3). Catalysed by phosphoglycerate kinase: STAB901_07760.
(8) 3-Phospho-D-glycerate <=> 2-Phospho-D-glycerate. 2-Phospho-D-glycerate <=> 3-Phospho-D-glycerate (R01518, EC 5.4.2.11). Catalysed by 2,3-bisphosphoglycerate-dependent phosphoglycerate mutase: STAB901_06090.
(9) 2-Phospho-D-glycerate <=> Phosphoenolpyruvate. 2-Phospho-D-glycerate <=> Phosphoenolpyruvate + H2O (R00658, EC 4.2.1.11). Catalysed by enolase 1/2/3: STAB901_03055.
(10) Phosphoenolpyruvate => Pyruvate. ATP + Pyruvate <=> ADP + Phosphoenolpyruvate (R00200, EC 2.7.1.40). Catalysed by pyruvate kinase: STAB901_05520.

Pentose phosphate pathway, non-oxidative phase, fructose-6P => ribose-5P (module M00007, complete in this genome)
(1) D-Fructose 6-phosphate + D-Glyceraldehyde 3-phosphate <=> D-Erythrose 4-phosphate + D-Xylulose 5-phosphate (R01067, EC 2.2.1.1). Catalysed by transketolase: STAB901_06915.
(2) D-Erythrose 4-phosphate + D-Fructose 6-phosphate <=> Sedoheptulose 7-phosphate + D-Glyceraldehyde 3-phosphate. Sedoheptulose 7-phosphate + D-Glyceraldehyde 3-phosphate <=> D-Erythrose 4-phosphate + D-Fructose 6-phosphate (R08575, EC 2.2.1.2). Catalysed by transaldolase: STAB901_06920, STAB901_08090.
(3) Sedoheptulose 7-phosphate + D-Glyceraldehyde 3-phosphate <=> D-Ribose 5-phosphate + D-Xylulose 5-phosphate (R01641, EC 2.2.1.1). Catalysed by transketolase: STAB901_06915.
(4) D-Xylulose 5-phosphate <=> D-Ribulose 5-phosphate. D-Ribulose 5-phosphate <=> D-Xylulose 5-phosphate (R01529, EC 5.1.3.1). Catalysed by ribulose-phosphate 3-epimerase: STAB901_01360.
(5) D-Ribulose 5-phosphate <=> D-Ribose 5-phosphate. D-Ribose 5-phosphate <=> D-Ribulose 5-phosphate (R01056, EC 5.3.1.6). Catalysed by ribose 5-phosphate isomerase A: STAB901_03740.

Cysteine biosynthesis, serine => cysteine (module M00021, complete in this genome)
(1) L-Serine => O-Acetyl-L-serine. L-Serine + Acetyl-CoA <=> O-Acetyl-L-serine + CoA (R00586, EC 2.3.1.30). Catalysed by serine O-acetyltransferase: STAB901_08075.
(2) O-Acetyl-L-serine + Hydrogen sulfide => L-Cysteine. O-Acetyl-L-serine + Hydrogen sulfide <=> L-Cysteine + Acetate (R00897, EC 2.5.1.47). Catalysed by cysteine synthase: STAB901_06675.

Phosphate acetyltransferase-acetate kinase pathway, acetyl-CoA => acetate (module M00579, complete in this genome)
(1) Acetyl-CoA <=> Acetyl phosphate. Acetyl-CoA + Orthophosphate <=> CoA + Acetyl phosphate (R00230, EC 2.3.1.8). Catalysed by phosphate acetyltransferase: eutD (STAB901_04895).
(2) Acetyl phosphate <=> Acetate. ATP + Acetate <=> ADP + Acetyl phosphate (R00315, EC 2.7.2.1). Catalysed by acetate kinase: STAB901_00725.

Semi-phosphorylative Entner-Doudoroff pathway, gluconate => glycerate-3P (module M00308, partly present)
(1) D-Gluconic acid => 2-Dehydro-3-deoxy-D-gluconate. Reaction R01538. No gene is listed for this step.
(2) 2-Dehydro-3-deoxy-D-gluconate => 2-Dehydro-3-deoxy-6-phospho-D-gluconate. ATP + 2-Dehydro-3-deoxy-D-gluconate <=> ADP + 2-Dehydro-3-deoxy-6-phospho-D-gluconate (R01541, EC 2.7.1.45). Catalysed by 2-dehydro-3-deoxygluconokinase: STAB901_02900.
(3) 2-Dehydro-3-deoxy-6-phospho-D-gluconate <=> D-Glyceraldehyde 3-phosphate + Pyruvate (R05605, EC 4.1.2.14). Catalysed by 2-dehydro-3-deoxyphosphogluconate aldolase / (4S)-4-hydroxy-2-oxoglutarate aldolase: STAB901_02905.
(4) D-Glyceraldehyde 3-phosphate <=> 3-Phospho-D-glyceroyl phosphate. Reaction R01061 (STAB901_01405), as in step 6 of module M00001.
(5) 3-Phospho-D-glyceroyl phosphate <=> 3-Phospho-D-glycerate. Reaction R01512 (STAB901_07760), as in step 7 of module M00001.

Further reactions
- Acetyl-CoA => Malonyl-CoA. ATP + Acetyl-CoA + HCO3- <=> ADP + Orthophosphate + Malonyl-CoA (R00742, EC 6.4.1.2). Catalysed by acetyl-CoA carboxylase, biotin carboxylase subunit: STAB901_07205; acetyl-CoA carboxylase carboxyl transferase subunit alpha: STAB901_07195; acetyl-CoA carboxylase carboxyl transferase subunit beta: STAB901_07200; acetyl-CoA carboxylase biotin carboxyl carrier protein: STAB901_07215.
- Acetoacetyl-CoA <=> Acetyl-CoA. 2 Acetyl-CoA <=> CoA + Acetoacetyl-CoA (R00238, EC 2.3.1.9). Catalysed by acetyl-CoA C-acetyltransferase: STAB901_00870, STAB901_02430.
- Phosphoenolpyruvate => Oxaloacetate. Orthophosphate + Oxaloacetate <=> H2O + Phosphoenolpyruvate + CO2 (R00345, EC 4.1.1.31). Catalysed by phosphoenolpyruvate carboxylase: STAB901_02795.
- D-Erythrose 4-phosphate + Glycerone phosphate => Sedoheptulose 1,7-bisphosphate. Sedoheptulose 1,7-bisphosphate <=> Glycerone phosphate + D-Erythrose 4-phosphate (R01829, EC 4.1.2.13). Catalysed by fructose-bisphosphate aldolase, class II: STAB901_07790.
- Glycine => L-Serine. 5,10-Methylenetetrahydrofolate + Glycine + H2O <=> Tetrahydrofolate + L-Serine (R00945, EC 2.1.2.1). Catalysed by glycine hydroxymethyltransferase: glyA (STAB901_04965).
- Glycine => Ammonia. Glycine + Tetrahydrofolate + NAD+ <=> 5,10-Methylenetetrahydrofolate + Ammonia + CO2 + NADH + H+ (R01221, EC 1.4.1.27). Catalysed by dihydrolipoyl dehydrogenase: STAB901_04355.
- (S)-Malate <=> Pyruvate. (S)-Malate + NAD+ <=> Pyruvate + CO2 + NADH + H+ (R00214, EC 1.1.1.38). Catalysed by malate dehydrogenase (oxaloacetate-decarboxylating): STAB901_04815.
- Formate + Tetrahydrofolate => 10-Formyltetrahydrofolate. Tetrahydrofolate + Formate + ATP <=> ADP + Orthophosphate + 10-Formyltetrahydrofolate (R00943, EC 6.3.4.3). Catalysed by formate--tetrahydrofolate ligase: STAB901_08630.
- 10-Formyltetrahydrofolate => 5,10-Methenyltetrahydrofolate. 5,10-Methenyltetrahydrofolate + H2O <=> 10-Formyltetrahydrofolate + H+ (R01655, EC 3.5.4.9). Catalysed by methylenetetrahydrofolate dehydrogenase (NADP+) / methenyltetrahydrofolate cyclohydrolase: STAB901_06160; methenyltetrahydrofolate cyclohydrolase: STAB901_08625.
- 5,10-Methenyltetrahydrofolate => 5,10-Methylenetetrahydrofolate. 5,10-Methylenetetrahydrofolate + NADP+ <=> 5,10-Methenyltetrahydrofolate + NADPH (R01220, EC 1.5.1.5). Catalysed by methylenetetrahydrofolate dehydrogenase (NADP+) / methenyltetrahydrofolate cyclohydrolase: STAB901_06160.
- Dihydrolipoylprotein => Lipoylprotein. Dihydrolipoylprotein + NAD+ <=> Lipoylprotein + NADH + H+ (R03815, EC 1.8.1.4). Catalysed by dihydrolipoyl dehydrogenase: STAB901_04355.
- D-Ribose 5-phosphate <=> 5-Phospho-alpha-D-ribose 1-diphosphate. ATP + D-Ribose 5-phosphate <=> AMP + 5-Phospho-alpha-D-ribose 1-diphosphate (R01049, EC 2.7.6.1). Catalysed by ribose-phosphate pyrophosphokinase: STAB901_00250, STAB901_04870.
- Pyruvate => Acetyl-CoA. Pyruvate + CoA + NAD+ <=> Acetyl-CoA + CO2 + NADH + H+ (R00209, EC 1.2.1.104). Catalysed by pyruvate dehydrogenase E1 component subunit alpha: STAB901_04335; pyruvate dehydrogenase E1 component subunit beta: STAB901_04340; dihydrolipoyl dehydrogenase: STAB901_04355.
- D-Glyceraldehyde 3-phosphate => 3-Phospho-D-glycerate. D-Glyceraldehyde 3-phosphate + NADP+ + H2O <=> 3-Phospho-D-glycerate + NADPH + H+ (R01058, EC 1.2.1.9). Catalysed by glyceraldehyde-3-phosphate dehydrogenase (NADP+): STAB901_05855.
- 2-Oxoglutarate => Succinyl-CoA. 2-Oxoglutarate + CoA + NAD+ <=> Succinyl-CoA + CO2 + NADH + H+ (R08549, EC 1.2.1.105). Catalysed by dihydrolipoyl dehydrogenase: STAB901_04355.
- alpha-D-Glucose 6-phosphate <=> beta-D-Fructose 6-phosphate (R02740, EC 5.3.1.9). Catalysed by glucose-6-phosphate isomerase: pgi.
- L-Serine => Ammonia + Pyruvate. L-Serine <=> Pyruvate + Ammonia (R00220, EC 4.3.1.17). Catalysed by L-serine dehydratase: STAB901_08970, STAB901_08975.
- Ammonia => Carbamoyl phosphate. ATP + Ammonia + HCO3- <=> ADP + Carbamoyl phosphate + H2O (R00150, EC 2.7.2.2). Catalysed by carbamate kinase: STAB901_06330.

Modules complete in this genome
- Cysteine biosynthesis, serine => cysteine (M00021)
- Glycolysis, core module involving three-carbon compounds (M00002)
- PRPP biosynthesis, ribose-5P => PRPP (M00005)
- Glycolysis (Embden-Meyerhof pathway), glucose => pyruvate (M00001)
- Pentose phosphate pathway, non-oxidative phase, fructose-6P => ribose-5P (M00007)
- Phosphate acetyltransferase-acetate kinase pathway, acetyl-CoA => acetate (M00579)
